AGORA2 Staphylococcus aureus M1103: Glycolysis/gluconeogenesis
Organism: Staphylococcus aureus M1103
33 reactions and 33 genes.

1. 6-phospho-beta-glucosidase (6PHBG), EC 3.2.1.86
   H2O + Salicin 6-phosphate -> 2-(Hydroxymethyl)phenol + D-Glucose 6-phosphate  (cytosol)
   Genes: U5S_RS09295

2. alpha-D-Glucose 6-phosphate ketol-isomerase (G6PI), EC 5.3.1.9
   D-Glucose 6-phosphate <-> beta-D-glucose 6-phosphate  (cytosol)
   Genes: U5S_RS12580

3. beta-D-Glucose 6-phosphate ketol-isomerase (G6PI3), EC 5.3.1.9
   beta-D-glucose 6-phosphate <-> D-Fructose 6-phosphate  (cytosol)
   Genes: U5S_RS12580

4. Phosphofructokinase (PFK), EC 2.7.1.11
   ATP + D-Fructose 6-phosphate -> ADP + D-Fructose 1,6-bisphosphate + H+  (cytosol)
   Genes: 1158469.3.2507_22.peg

5. Fructose-Bisphosphate Aldolase (FBA), EC 4.1.2.13
   D-Fructose 1,6-bisphosphate <-> Dihydroxyacetone phosphate + Glyceraldehyde 3-phosphate  (cytosol)
   Genes: 1158469.3.211_5.peg or 1158469.3.685_4.peg

6. Triose-Phosphate Isomerase (TPI), EC 5.3.1.1
   Dihydroxyacetone phosphate <-> Glyceraldehyde 3-phosphate  (cytosol)
   Genes: 1158469.3.1532_45.peg

7. Glyceraldehyde-3-Phosphate Dehydrogenase (GAPD), EC 1.2.1.12, 1.2.1.59
   Glyceraldehyde 3-phosphate + NAD+ + phosphate <-> 3-Phospho-D-glyceroyl phosphate + H+ + NADH  (cytosol)

8. Acylphosphatase (ACYP), EC 3.6.1.7
   3-Phospho-D-glyceroyl phosphate + H2O -> 3-Phospho-D-glycerate + H+ + phosphate  (cytosol)
   Genes: U5S_RS14860

9. Phosphoglycerate Kinase (PGK), EC 2.7.2.3
   3-Phospho-D-glycerate + ATP <-> 3-Phospho-D-glyceroyl phosphate + ADP  (cytosol)
   Genes: 1158469.3.1531_30.peg

10. D-Glyceraldehyde-3-phosphate:NADP+ oxidoreductase(phosphorylating) (GAPD_NADP), EC 1.2.1.13, 1.2.1.59
   Glyceraldehyde 3-phosphate + NADP+ + phosphate <-> 3-Phospho-D-glyceroyl phosphate + H+ + NADPH  (cytosol)
   Genes: 1158469.3.10_12.peg or 1158469.3.2496_15.peg

11. Phosphoglycerate Mutase (PGM), EC 5.4.2.1, 5.4.2.11, 5.4.2.12
   D-Glycerate 2-phosphate <-> 3-Phospho-D-glycerate  (cytosol)
   Genes: 1158469.3.1533_34.peg or 1158469.3.500_33.peg

12. Fructose-Bisphosphatase (FBP), EC 3.1.3.11
   D-Fructose 1,6-bisphosphate + H2O -> D-Fructose 6-phosphate + phosphate  (cytosol)
   Genes: 1158469.3.594_9.peg

13. Glucose-6-Phosphate Isomerase (PGI), EC 5.3.1.9
   D-Glucose 6-phosphate <-> D-Fructose 6-phosphate  (cytosol)
   Genes: 1158469.3.1694_27.peg

14. Phosphoglucomutase (PGMT), EC 5.4.2.2, 5.4.2.5, 5.4.2.8
   D-Glucose 1-phosphate <-> D-Glucose 6-phosphate  (cytosol)

15. Salicin 6 phosphate glucohydrolase (6PHBG2), EC 3.2.1.86
   H2O + Salicin 6-phosphate -> 2-(Hydroxymethyl)phenol + beta-D-glucose 6-phosphate  (cytosol)
   Genes: U5S_RS09295

16. Arbutin 6-phosphate glucohydrolase (AB6PGH), EC 3.2.1.86
   Arbutin 6-phosphate + H2O -> D-Glucose 6-phosphate + Hydroquinone  (cytosol)
   Genes: U5S_RS09295

17. Arbutin 6-phosphate glucohydrolase (AB6PGH2), EC 3.2.1.86
   Arbutin 6-phosphate + H2O -> beta-D-glucose 6-phosphate + Hydroquinone  (cytosol)
   Genes: U5S_RS09295

18. alcohol dehydrogenase (ethanol) (ALCD2x), EC 1.1.1.1, 1.1.1.71
   Ethanol + NAD+ <-> Acetaldehyde + H+ + NADH  (cytosol)
   Genes: U5S_RS08715 or U5S_RS10935

19. Aldehyde Dehydrogenase (Acetaldehyde, NAD) (ALDD2x), EC 1.2.1.3, 1.2.1.5
   Acetaldehyde + H2O + NAD+ -> Acetate + 2 H+ + NADH  (cytosol)
   Genes: U5S_RS04180 or U5S_RS05140

20. Acetyl Coenzyme A Synthetase (ACS), EC 6.2.1.1
   Acetate + ATP + CoA -> Acetyl-CoA + AMP + Diphosphate  (cytosol)
   Genes: U5S_RS16720

21. pyruvate dehydrogenase (dihydrolipoamide) reversible (PDHbr), EC 2.3.1.12
   S-Acetyldihydrolipoamide + CoA <-> Acetyl-CoA + dihydrolipoamide  (cytosol)
   Genes: U5S_RS13220

22. pyruvate dehydrogenase (dihydrolipoamide dehydrogenase) (PDHc), EC 1.8.1.4
   dihydrolipoamide + NAD+ -> H+ + lipoamide + NADH  (cytosol)
   Genes: U5S_RS15715 or U5S_RS13225 or U5S_RS10880

23. Thiamin diphosphate carboxylase (THMPPC)
   Acetaldehyde + Thiamine diphosphate <-> Hydroxy ethyl Thiamin diphosphate  (cytosol)
   Genes: U5S_RS08910

24. aldehyde dehydrogenase D glyceraldehyde NAD (ALDD8x)
   D-Glyceraldehyde + H2O + NAD+ -> D-glycerate + 2 H+ + NADH  (cytosol)
   Genes: U5S_RS04180 or U5S_RS05140

25. 6-phospho-beta-glucosidase (BGLA1), EC 3.2.1.86
   6-Phospho-beta-D-glucosyl-(1,4)-D-glucose + H2O -> D-Glucose 6-phosphate + D-glucose  (cytosol)
   Genes: U5S_RS09295

26. aldose 1-epimerase (glucose), reversible (GALM1r), EC 5.1.3.3
   beta D-glucose <-> D-glucose  (cytosol)
   Genes: U5S_RS06200

27. Hexokinase (D-Glucose:ATP) (HEX1), EC 2.7.1.1, 2.7.1.2
   ATP + D-glucose -> ADP + D-Glucose 6-phosphate + H+  (cytosol)
   Genes: U5S_RS15855

28. Enolase (ENO), EC 4.2.1.11
   D-Glycerate 2-phosphate <-> H2O + Phosphoenolpyruvate  (cytosol)
   Genes: 1158469.3.1534_3.peg

29. Pyruvate Kinase (PYK), EC 2.7.1.40
   ADP + H+ + Phosphoenolpyruvate -> ATP + Pyruvate  (cytosol)
   Genes: 1158469.3.2506_36.peg

30. L-Lactate Dehydrogenase (LDH_L), EC 1.1.1.27
   L-lactate + NAD+ <-> H+ + NADH + Pyruvate  (cytosol)
   Genes: U5S_RS07490 or U5S_RS09170

31. fructose-1-phosphate kinase (FRUK), EC 2.7.1.56
   ATP + D-Fructose 1-phosphate -> ADP + D-Fructose 1,6-bisphosphate + H+  (cytosol)
   Genes: U5S_RS05510 and U5S_RS11390

32. ATPD-glucose 6-phosphotransferase (HEXb), EC 2.7.1.1
   ATP + beta D-glucose -> ADP + beta-D-glucose 6-phosphate + H+  (cytosol)
   Genes: U5S_RS15855

33. Phosphofructokinase (PFK_2), EC 2.7.1.11
   ATP + D-Tagatose 6-phosphate -> ADP + H+ + D-Tagatose 1,6-biphosphate  (cytosol)
   Genes: (U5S_RS11390 and U5S_RS05510) or U5S_RS16550

Genes: U5S_RS09295, U5S_RS16720, U5S_RS14860, U5S_RS08715, U5S_RS10935, U5S_RS04180, U5S_RS05140, 1158469.3.1534_3.peg, 1158469.3.211_5.peg, 1158469.3.685_4.peg, 1158469.3.594_9.peg, U5S_RS05510, U5S_RS11390, U5S_RS12580, U5S_RS06200, 1158469.3.10_12.peg, 1158469.3.2496_15.peg, U5S_RS15855, U5S_RS07490, U5S_RS09170, U5S_RS13220, U5S_RS15715, U5S_RS13225, U5S_RS10880, 1158469.3.2507_22.peg, U5S_RS16550, 1158469.3.1694_27.peg, 1158469.3.1531_30.peg, 1158469.3.1533_34.peg, 1158469.3.500_33.peg, 1158469.3.2506_36.peg, U5S_RS08910, 1158469.3.1532_45.peg